Valine Leucine and Isoleucine Metabolism in Saccharomyces cerevisiae S288C
Subsystem of yeast_model (ImNotaGit/MTA), a genome-scale metabolic model of Saccharomyces cerevisiae S288C. It holds 19 reactions and 10 genes.

1. 2 aceto 2 hydroxybutanoate synthase  mitochondrial (ACHBSm), EC 2.2.1.6
   2-Oxobutanoate + H + Pyruvate => S-2-Aceto-2-hydroxybutanoate + CO2  (mitochondrion)
   Genes: ILV6 [YCL009C] and ILV2 [YMR108W]

2. Ketol acid reductoisomerase  2 Aceto 2 hydroxybutanoate   mitochondrial (KARA2im), EC 1.1.1.86
   S-2-Aceto-2-hydroxybutanoate + H + Nicotinamide-adenine-dinucleotide-phosphate--reduced => R-2-3-Dihydroxy-3-methylpentanoate + Nicotinamide-adenine-dinucleotide-phosphate  (mitochondrion)
   Genes: ILV5 [YLR355C]

3. Dihydroxy acid dehydratase  2 3 dihydroxy 3 methylpentanoate   mitochondrial (DHAD2m), EC 4.2.1.9
   R-2-3-Dihydroxy-3-methylpentanoate => S-3-Methyl-2-oxopentanoate + H2O  (mitochondrion)
   Genes: ILV3 [YJR016C]

4. Isoleucine transaminase  mitochondrial (ILETAm), EC 2.6.1.42
   2-Oxoglutarate + L-Isoleucine <=> S-3-Methyl-2-oxopentanoate + L-Glutamate  (mitochondrion)
   Genes: BAT1 [YHR208W]

5. Leucine transaminase  mitochondrial (LEUTAm), EC 2.6.1.42, 2.6.1.6, 2.6.1.67
   2-Oxoglutarate + L-Leucine <=> 4-Methyl-2-oxopentanoate + L-Glutamate  (mitochondrion)
   Genes: BAT1 [YHR208W]

6. Acetolactate synthase  mitochondrial (ACLSm), EC 2.2.1.6
   H + 2 Pyruvate => S-2-Acetolactate + CO2  (mitochondrion)
   Genes: ILV6 [YCL009C] and ILV2 [YMR108W]

7. Acetohydroxy acid isomeroreductase  mitochondrial (KARA1im), EC 1.1.1.383, 1.1.1.86
   S-2-Acetolactate + H + Nicotinamide-adenine-dinucleotide-phosphate--reduced => R-2-3-Dihydroxy-3-methylbutanoate + Nicotinamide-adenine-dinucleotide-phosphate  (mitochondrion)
   Genes: ILV5 [YLR355C]

8. Dihydroxy acid dehydratase  2 3 dihydroxy 3 methylbutanoate   mitochondrial (DHAD1m), EC 4.2.1.9
   R-2-3-Dihydroxy-3-methylbutanoate => 3-Methyl-2-oxobutanoate + H2O  (mitochondrion)
   Genes: ILV3 [YJR016C]

9. 2 isopropylmalate synthase  mitochondrial (IPPSm), EC 2.3.3.13
   3-Methyl-2-oxobutanoate + Acetyl-CoA + H2O => 3-Carboxy-3-hydroxy-4-methylpentanoate + Coenzyme-A + H  (mitochondrion)
   Genes: LEU4 [YNL104C]

10. Isoleucine transaminase (ILETA), EC 2.6.1.42
   2-Oxoglutarate + L-Isoleucine <=> S-3-Methyl-2-oxopentanoate + L-Glutamate  (cytosol)
   Genes: BAT2 [YJR148W]

11. Leucine transaminase (LEUTA), EC 2.6.1.42, 2.6.1.6, 2.6.1.67
   2-Oxoglutarate + L-Leucine <=> 4-Methyl-2-oxopentanoate + L-Glutamate  (cytosol)
   Genes: BAT2 [YJR148W]

12. Valine transaminase (VALTA), EC 2.6.1.42, 2.6.1.6
   2-Oxoglutarate + L-Valine <=> 3-Methyl-2-oxobutanoate + L-Glutamate  (cytosol)
   Genes: BAT2 [YJR148W]

13. 2-isopropylmalate synthase (IPPS), EC 2.3.3.13
   3-Methyl-2-oxobutanoate + Acetyl-CoA + H2O => 3-Carboxy-3-hydroxy-4-methylpentanoate + Coenzyme-A + H  (cytosol)
   Genes: LEU9 [YOR108W] or LEU4 [YNL104C]

14. 2-isopropylmalate hydratase (IPPMIb), EC 4.2.1.33
   2-Isopropylmaleate + H2O <=> 3-Carboxy-3-hydroxy-4-methylpentanoate  (cytosol)
   Genes: LEU1 [YGL009C]

15. 3-isopropylmalate dehydrogenase (IPMD), EC 1.1.1.85
   3-Carboxy-2-hydroxy-4-methylpentanoate + Nicotinamide-adenine-dinucleotide => 3-Carboxy-4-methyl-2-oxopentanoate + H + Nicotinamide-adenine-dinucleotide--reduced  (cytosol)
   Genes: LEU2 [YCL018W]

16. 2-Oxo-4-methyl-3-carboxypentanoate decarboxylation (OMCDC), EC 1.1.1.85
   3-Carboxy-4-methyl-2-oxopentanoate + H => 4-Methyl-2-oxopentanoate + CO2  (cytosol)
   Genes: BAT2 [YJR148W]

17. 3-isopropylmalate dehydratase (IPPMIa), EC 4.2.1.33
   3-Carboxy-2-hydroxy-4-methylpentanoate <=> 2-Isopropylmaleate + H2O  (cytosol)
   Genes: LEU1 [YGL009C]

18. 2 oxo 4 methyl 3 carboxypentanoate decarboxylation (OMCDCm), EC 1.1.1.85
   3-Carboxy-4-methyl-2-oxopentanoate + H => 4-Methyl-2-oxopentanoate + CO2  (mitochondrion)
   Genes: BAT1 [YHR208W]

19. Valine transaminase  mitochondiral (VALTAim), EC 2.6.1.42, 2.6.1.6
   2-Oxoglutarate + L-Valine => 3-Methyl-2-oxobutanoate + L-Glutamate  (mitochondrion)
   Genes: BAT1 [YHR208W]